MAG9 (Sahak212/metabolic_models): biotin-carboxyl carrier protein assembly
Organism: an organism or community that the file does not name
3 reactions and 3 genes.

1. Acetyl-CoA carbon-dioxide ligase, EC 2.1.3.15
   Acetyl-CoA + carboxybiotin → Malonyl-CoA + BIOT  (cytosol)
   Genes: contig_201_pilon_pilon_739849_740781 and contig_201_pilon_pilon_739001_739831

2. biotin-carboxyl-carrier-protein:carbon-dioxide ligase (ADP-forming), EC 6.3.4.14
   ATP + H2CO3 + Holo-[carboxylase] → Phosphate + H+ + ADP + Carboxybiotin-carboxyl-carrier protein  (cytosol)
   Genes: contig_201_pilon_pilon_963733_962402
   KEGG R04385; MetaNetX MNXR96330

3. Acetyl-CoA:carbon-dioxide ligase (ADP-forming), EC 2.1.3.15
   Acetyl-CoA + Carboxybiotin-carboxyl-carrier protein → Malonyl-CoA + Holo-[carboxylase]  (cytosol)
   Genes: contig_201_pilon_pilon_739849_740781 and contig_201_pilon_pilon_739001_739831
   KEGG R04386; MetaNetX MNXR95220